Histidine metabolism in Streptococcus mutans serotype c (strain NN2025)
Subsystem of Path2Models BMID000000141910, a genome-scale metabolic model of Streptococcus mutans serotype c (strain NN2025). It holds 11 reactions and 21 genes.
The model assigns no subsystems; reactions are grouped by the KEGG pathway of their KEGG reaction, so a group may be only a fragment of its pathway. Arrows are two-way because the pipeline did not curate directions.

1. 1-(5-phospho-D-ribosyl)-ATP:diphosphate phospho-alpha-D-ribosyl-transferase (MNXR55088_i), EC 2.4.2.17
   ATP + 5-phosphoribosyl diphosphate <-> diphosphate(3-) + 1-(5-phospho-D-ribosyl)-ATP  (intracellular)
   Genes: SmuNN2025_0783 or SmuNN2025_0784 or MetaCyc_GH9C_838_MONOMER

2. Phosphoribosyl-ATP pyrophosphohydrolase (MNXR4426_i), EC 3.6.1.31
   H(+) + diphosphate(3-) + 1-(5-phosphoribosyl)-5'-AMP <-> 1-(5-phospho-D-ribosyl)-ATP + H2O  (intracellular)
   Genes: SmuNN2025_0793 or MetaCyc_GH9C_846_MONOMER or MetaCyc_GH9C_847_MONOMER

3. 5-Amino-2-oxopentanoate:2-oxoglutarate aminotransferase (MNXR31722_i), EC 2.6.1.9
   3-(imidazol-4-yl)-2-oxopropyl phosphate(2-) + L-glutamate <-> L-histidinol phosphate(1-) + 2-oxoglutarate  (intracellular)
   Genes: SmuNN2025_0782 or MetaCyc_GH9C_836_MONOMER

4. L-Histidinol-phosphate phosphohydrolase (MNXR2969_i), EC 3.1.3.15
   L-histidinol(1+) + phosphate <-> L-histidinol phosphate(1-) + H2O  (intracellular)
   Genes: SmuNN2025_0624 or MetaCyc_GH9C_841_MONOMER

5. D-erythro-1-(Imidazol-4-yl)glycerol 3-phosphate hydro-lyase (MNXR3090_i), EC 4.2.1.19
   3-(imidazol-4-yl)-2-oxopropyl phosphate(2-) + H2O <-> D-erythro-1-(imidazol-4-yl)glycerol 3-phosphate(2-)  (intracellular)
   Genes: SmuNN2025_0787 or MetaCyc_GH9C_841_MONOMER

6. R04558 (MNXR31741_i), EC 2.4.2.-, 4.1.3.-
   H(+) + D-erythro-1-(imidazol-4-yl)glycerol 3-phosphate(2-) + 5-amino-1-(5-phospho-D-ribosyl)imidazole-4-carboxamide(2-) + L-glutamate <-> 5-[(5-phospho-1-deoxy-D-ribulos-1-ylimino)methylamino]-1-(5-phospho-D-ribosyl)imidazole-4-carboxamide + L-glutamine zwitterion  (intracellular)
   Genes: SmuNN2025_0791 or SmuNN2025_0789 or MetaCyc_GH9C_845_MONOMER

7. N-(5'-Phospho-D-ribosylformimino)-5-amino-1- (5''-phospho-D-ribosyl)-4-imidazolecarboxamide ketol-isomerase (MNXR4439_i), EC 5.3.1.16
   1-(5-phospho-D-ribosyl)-5-[(5-phospho-D-ribosylamino)methylideneamino]imidazole-4-carboxamide(4-) <-> 5-[(5-phospho-1-deoxy-D-ribulos-1-ylimino)methylamino]-1-(5-phospho-D-ribosyl)imidazole-4-carboxamide  (intracellular)
   Genes: SmuNN2025_0790 or MetaCyc_GH9C_844_MONOMER

8. 1-(5-phospho-D-ribosyl)-AMP 1,6-hydrolase (MNXR4424_i), EC 3.5.4.19
   1-(5-phospho-D-ribosyl)-5-[(5-phospho-D-ribosylamino)methylideneamino]imidazole-4-carboxamide(4-) <-> 1-(5-phosphoribosyl)-5'-AMP + H2O  (intracellular)
   Genes: SmuNN2025_0792 or MetaCyc_GH9C_846_MONOMER

9. S-adenosyl-L-methionine:L-histidine N-methyltransferase (MNXR790_i), EC 2.1.1.-
   H(+) + S-adenosyl-L-homocysteine + N(pros)-methyl-L-histidine <-> L-histidine zwitterion + S-adenosyl-L-methionine  (intracellular)
   Genes: SmuNN2025_0358 or SmuNN2025_0903

10. L-histidinal:NAD+ oxidoreductase (MNXR59227_i), EC 1.1.1.23
   H2O + L-histidinal + NAD(+) <-> 2 H(+) + NADH(2-) + L-histidine zwitterion  (intracellular)
   Genes: SmuNN2025_0785 or MetaCyc_GH9C_839_MONOMER

11. L-Histidinol:NAD+ oxidoreductase (MNXR58251_i), EC 1.1.1.23
   H(+) + NADH(2-) + L-histidinal <-> L-histidinol(1+) + NAD(+)  (intracellular)
   Genes: SmuNN2025_0785 or MetaCyc_GH9C_839_MONOMER